De Novo Triacylglycerol Biosynthesis TG(20:1(11Z)/22:6(4Z,7Z,10Z,13Z,16Z,19Z)/18:2(9Z,12Z)) (PW173550)

Organism: Rattus norvegicus
Category: Metabolic
Propagated by homology from PW023857

Summary
A triglyceride (TG, triacylglycerol, TAG, or triacylglyceride) is an ester derived from glycerol and three fatty acids. Triglycerides are the main constituents of body fat in humans and other animals, as well as vegetable fat. They are also present in the blood to enable the bidirectional transference of adipose fat and blood glucose from the liver, and are a major component of human skin oils. (Wikipedia) De novo biosynthesis of triglycerides is also known as the phosphatidic acid pathway, and it is mainly associated with the liver and adipose tissue. All membrane-localized enzymes are coloured dark green in the image. First, dihydroxyacetone phosphate (or glycerone phosphate) from glycolysis is used by the cytosolic enzyme glycerol-3-phosphate dehydrogenase [NAD(+)] to synthesize sn-glycerol 3-phosphate. Second, the mitochondrial outer membrane enzyme glycerol-3-phosphate acyltransferase esterifies an acyl-group to the sn-1 position of sn-glycerol 3-phosphate to form 1-acyl-sn-glycerol 3-phosphate (lysophosphatidic acid or LPA). The next three steps are localized to the endoplasmic reticulum membrane. The enzyme 1-acyl-sn-glycerol-3-phosphate acyltransferase converts LPA into phosphatidic acid (1,2-diacyl-sn-glycerol 3-phosphate) by esterifying an acyl-group to the sn-2 position of the glycerol backbone. Next, magnesium-dependent phosphatidate phosphatase catalyzes the conversion of phosphatidic acid into diacylglycerol. Last, the enzyme diacylglycerol O-acyltransferase synthesizes triacylglycerol from diacylglycerol and a fatty acyl-CoA.

Proteins
Glycerol-3-phosphate dehydrogenase [NAD(+)], cytoplasmic (Gpd1, Q5I0F4)

Metabolites
Coenzyme A; DG(20:1(11Z)/22:6(4Z,7Z,10Z,13Z,16Z,19Z)/0:0); Dihydroxyacetone phosphate; Docosahexaenoyl-CoA; Glycerol 3-phosphate; Gondoyl-CoA; Hydrogen Ion; Linoleoyl-CoA; LysoPA(20:1(11Z)/0:0); NAD; NADH; PA(20:1(11Z)/22:6(4Z,7Z,10Z,13Z,16Z,19Z)); Phosphate; TG(20:1(11Z)/22:6(4Z,7Z,10Z,13Z,16Z,19Z)/18:2(9Z,12Z)); Water

Reactions among these elements
1. Dihydroxyacetone phosphate + NADH => Glycerol 3-phosphate + NAD; enzyme: Glycerol-3-phosphate dehydrogenase [NAD(+)], cytoplasmic
2. Gondoyl-CoA + Glycerol 3-phosphate => Coenzyme A + LysoPA(20:1(11Z)/0:0); enzyme: Glycerol-3-phosphate acyltransferase (Gpat2)
3. LysoPA(20:1(11Z)/0:0) + Docosahexaenoyl-CoA => Coenzyme A + PA(20:1(11Z)/22:6(4Z,7Z,10Z,13Z,16Z,19Z)); enzyme: 1-Acyl-sn-glycerol-3-phosphate acyltransferase
4. PA(20:1(11Z)/22:6(4Z,7Z,10Z,13Z,16Z,19Z)) + Water => DG(20:1(11Z)/22:6(4Z,7Z,10Z,13Z,16Z,19Z)/0:0) + Phosphate; enzyme: Phosphatidate phosphatase
5. DG(20:1(11Z)/22:6(4Z,7Z,10Z,13Z,16Z,19Z)/0:0) + Linoleoyl-CoA => TG(20:1(11Z)/22:6(4Z,7Z,10Z,13Z,16Z,19Z)/18:2(9Z,12Z)) + Coenzyme A; enzyme: Diacylglycerol O-acyltransferase